AGORA2 Enterococcus faecium EnGen0376: Purine catabolism
Organism: Enterococcus faecium EnGen0376
15 reactions and 18 genes.

- 5-amino-1-(5-phospho-D-ribosyl)imidazole-4-carboxylate + H+ → 5-amino-1-(5-phospho-D-ribosyl)imidazole + CO2 in the cytosol. 5aizc decarboxylase (EC 4.1.1.21), encoded by (I576_RS13535 and I576_RS13540) or I576_RS13535 or I576_RS13540 or (tdc or WP_002287561.1).
- 5-Hydroxyisourate + H2O ⇌ 5-Hydroxy-2-oxo-4-ureido-2,5-dihydro-1H-imidazole-5-carboxylate + H+ in the cytosol. 5-Hydroxyisourate amidohydrolase, encoded by I576_RS12800 or E6A31_RS06350.
- Adenosine + H2O + H+ → Inosine + Ammonium in the cytosol. Adenosine Deaminase (EC 3.5.4.4), encoded by E6A31_RS07725.
- Inosine + phosphate ⇌ Hypoxanthine + alpha-D-Ribose 1-phosphate in the cytosol. Purine-Nucleoside Phosphorylase (Inosine) (EC 2.4.2.1, 2.4.2.15), encoded by (I576_RS04200 or I576_RS04205) or (E6A31_RS00285 or deoD).
- Deoxyinosine + phosphate ⇌ 2-Deoxy-D-ribose 1-phosphate + Hypoxanthine in the cytosol. Purine-Nucleoside Phosphorylase (Deoxyinosine) (EC 2.4.2.1, 2.4.2.4), encoded by (I576_RS04200 or I576_RS04205) or (deoD or E6A31_RS00285).
- 2-deoxyadenosine + phosphate ⇌ 2-Deoxy-D-ribose 1-phosphate + Adenine in the cytosol. Purine-Nucleoside Phosphorylase (Deoxyadenosine) (EC 2.4.2.1), encoded by (I576_RS04200 or I576_RS04205) or (deoD or E6A31_RS00285).
- Deoxyguanosine + phosphate ⇌ 2-Deoxy-D-ribose 1-phosphate + Guanine in the cytosol. Purine-Nucleoside Phosphorylase (Deoxyguanosine) (EC 2.4.2.1, 2.4.2.4), encoded by (I576_RS04205 or I576_RS04200) or (E6A31_RS00285 or deoD).
- Guanine + H2O + H+ → Ammonium + Xanthine in the cytosol. Guanine Deaminase (EC 3.5.4.3), encoded by E6A31_RS07725.
- H2O + Xanthine ⇌ 5-Ureido-4-imidazole carboxylate + H+ in the cytosol. Xanthine hydrolysis, encoded by I576_RS12445.
- 5-Phospho-alpha-D-ribose 1-diphosphate + Xanthine → Diphosphate + Xanthosine 5-phosphate in the cytosol. xanthine phosphoribosyltransferase (EC 2.4.2.22, 2.4.2.8), encoded by I576_RS10640 or (I576_RS13550 or E6A31_RS05590).
- Guanosine + phosphate ⇌ Guanine + alpha-D-Ribose 1-phosphate in the cytosol. Purine-Nucleoside Phosphorylase (Guanosine) (EC 2.4.2.1, 2.4.2.15), encoded by (I576_RS04200 or I576_RS04205) or (E6A31_RS00285 or deoD).
- Nebularine + phosphate ⇌ Purine + alpha-D-Ribose 1-phosphate in the cytosol. Purine nucleoside:orthophosphate ribosyltransferase, encoded by deoD or E6A31_RS00285.
- phosphate + Urate-3-ribonucleoside ⇌ alpha-D-Ribose 1-phosphate + Urate in the cytosol. Urate-3-ribonucleoside:orthophosphate D-ribosyltransferase, encoded by I576_RS04160 or E6A31_RS00245.
- Adenosine + H2O → Adenine + D-ribose in the cytosol. adenosine hydrolase (EC 3.2.2.8), encoded by WP_002296444.1.
- N-Formimidoylglycine ⇌ 4-Imidazolone + H2O + H+ in the cytosol. N-Formiminoglycine hydroxylase, encoded by I576_RS12445.